Lactobacillus delbrueckii subsp. lactis strain KCCM 34717 (Tjmoutinho/Lactobacillus): Fructose and mannose metabolism
Organism: Lactobacillus delbrueckii subsp. lactis
7 reactions and 8 genes.
The model file names no subsystems; reactions are grouped by the subsystem or pathway that their identifiers have in BiGG, VMH, KEGG or MetaCyc, so a group may be only a fragment of its pathway.

1. ATP:6-deoxy-L-galactose 1-phosphotransferase (rxn02262_c), EC 2.7.1.52
   ATP + L-Fucose ⇌ ADP + H+ + L-Fucose 1-phosphate  (cytosol)
   Genes: 29397_._15_._peg_._2097

2. ATP:D-fructose 1-phosphotransferase (rxn00627_c), EC 2.7.1.3
   ATP + D-Fructose ⇌ ADP + H+ + D-fructose-1-phosphate  (cytosol)
   Genes: 29397_._15_._peg_._2223

3. ATP:D-fructose-1-phosphate 6-phosphotransferase (rxn01492_c), EC 2.7.1.56
   ATP + D-fructose-1-phosphate ⇌ ADP + H+ + D-fructose-1,6-bisphosphate  (cytosol)
   Genes: (29397_._15_._peg_._119 and 29397_._15_._peg_._2097) or 29397_._15_._peg_._106

4. D-Fructose 1-phosphate D-glyceraldehyde-3-phosphate-lyase (rxn01870_c), EC 4.1.2.13
   D-fructose-1-phosphate ⇌ Glycerone-phosphate + D-Glyceraldehyde  (cytosol)
   Genes: 29397_._15_._peg_._308

5. L-Rhamnulose-1-phosphate lactaldehyde-lyase (rxn01621_c), EC 4.1.2.19
   L-Rhamnulose 1-phosphate ⇌ Glycerone-phosphate + L-Lactaldehyde  (cytosol)
   Genes: 29397_._15_._peg_._1278

6. ATP:D-glyceraldehyde 3-phosphotransferase (rxn00780_c), EC 2.7.1.28
   ATP + D-Glyceraldehyde ⇌ ADP + H+ + Glyceraldehyde3-phosphate  (cytosol)
   Genes: 29397_._15_._peg_._790

7. D-Mannose 6-phosphate 1,6-phosphomutase (rxn01329_c), EC 5.4.2.8
   D-mannose-6-phosphate ⇌ D-Mannose1-phosphate  (cytosol)
   Genes: 29397_._15_._peg_._89

Genes: 29397_._15_._peg_._790, 29397_._15_._peg_._119, 29397_._15_._peg_._2097, 29397_._15_._peg_._106, 29397_._15_._peg_._2223, 29397_._15_._peg_._308, 29397_._15_._peg_._1278, 29397_._15_._peg_._89